Pathway: Fatty acid metabolism - Gemmobacter fulvus
KEGG pathway gfu01212
Organism: Gemmobacter fulvus (Prokaryotes > Bacteria > Alphaproteobacteria > Gemmobacter)
The steps and any description are KEGG's general ones. This genome's genes are matched to them by orthology.
Class: Pathway map

## Fatty acid biosynthesis, elongation (module M00083, complete in this genome)
1) Acetyl-[acyl-carrier protein] + Malonyl-[acyl-carrier protein] => Acetoacetyl-[acp]. Acetyl-[acyl-carrier protein] + Malonyl-[acyl-carrier protein] <=> Acetoacetyl-[acp] + CO2 + Acyl-carrier protein (R04355, EC 2.3.1.179, 2.3.1.41). Catalysed by 3-oxoacyl-[acyl-carrier-protein] synthase I: fabB (KM031_04250); 3-oxoacyl-[acyl-carrier-protein] synthase II: fabF (KM031_02225), fabF (KM031_20000).
2) Acetoacetyl-[acp] => (3R)-3-Hydroxybutanoyl-[acyl-carrier protein]. (3R)-3-Hydroxybutanoyl-[acyl-carrier protein] + NADP+ <=> Acetoacetyl-[acp] + NADPH + H+ (R04533, EC 1.1.1.100). Catalysed by 3-oxoacyl-[acyl-carrier protein] reductase: fabG (KM031_02235), KM031_02910, KM031_17865, KM031_19250, KM031_20720.
3) (3R)-3-Hydroxybutanoyl-[acyl-carrier protein] => But-2-enoyl-[acyl-carrier protein]. (3R)-3-Hydroxybutanoyl-[acyl-carrier protein] <=> But-2-enoyl-[acyl-carrier protein] + H2O (R04428, EC 4.2.1.59). Catalysed by 3-hydroxyacyl-[acyl-carrier protein] dehydratase / trans-2-decenoyl-[acyl-carrier protein] isomerase: fabA (KM031_04245); 3-hydroxyacyl-[acyl-carrier-protein] dehydratase: fabZ (KM031_02560).
4) But-2-enoyl-[acyl-carrier protein] => Butyryl-[acp]. Butyryl-[acp] + NAD+ <=> But-2-enoyl-[acyl-carrier protein] + NADH + H+ (R04429, EC 1.3.1.9). Catalysed by enoyl-[acyl-carrier protein] reductase I: KM031_04255, fabI (KM031_04345), fabI (KM031_21400); enoyl-[acyl-carrier protein] reductase II: KM031_17790. Alternatively: Butyryl-[acp] + NADP+ <=> But-2-enoyl-[acyl-carrier protein] + NADPH + H+ (R04430, EC 1.3.1.10). Catalysed by enoyl-[acyl-carrier protein] reductase I: KM031_04255, fabI.
5) Butyryl-[acp] + Malonyl-[acyl-carrier protein] => 3-Oxohexanoyl-[acp]. Butyryl-[acp] + Malonyl-[acyl-carrier protein] <=> 3-Oxohexanoyl-[acp] + CO2 + Acyl-carrier protein (R04952, EC 2.3.1.179, 2.3.1.41). Catalysed by 3-oxoacyl-[acyl-carrier-protein] synthase I: fabB; 3-oxoacyl-[acyl-carrier-protein] synthase II: fabF.
6) 3-Oxohexanoyl-[acp] => (3R)-3-Hydroxyhexanoyl-[acyl-carrier protein]. (3R)-3-Hydroxyhexanoyl-[acyl-carrier protein] + NADP+ <=> 3-Oxohexanoyl-[acp] + NADPH + H+ (R04953, EC 1.1.1.100). Catalysed by 3-oxoacyl-[acyl-carrier protein] reductase: fabG, KM031_02910, KM031_17865, KM031_19250, KM031_20720.
7) (3R)-3-Hydroxyhexanoyl-[acyl-carrier protein] => trans-Hex-2-enoyl-[acp]. (3R)-3-Hydroxyhexanoyl-[acyl-carrier protein] <=> trans-Hex-2-enoyl-[acp] + H2O (R04954, EC 4.2.1.59). Catalysed by 3-hydroxyacyl-[acyl-carrier protein] dehydratase / trans-2-decenoyl-[acyl-carrier protein] isomerase: fabA; 3-hydroxyacyl-[acyl-carrier-protein] dehydratase: fabZ.
8) trans-Hex-2-enoyl-[acp] => Hexanoyl-[acp]. Hexanoyl-[acp] + NAD+ <=> trans-Hex-2-enoyl-[acp] + NADH + H+ (R04955, EC 1.3.1.9). Catalysed by enoyl-[acyl-carrier protein] reductase I: KM031_04255, fabI; enoyl-[acyl-carrier protein] reductase II: KM031_17790. Alternatively: Hexanoyl-[acp] + NADP+ <=> trans-Hex-2-enoyl-[acp] + NADPH + H+ (R04956, EC 1.3.1.10). Catalysed by enoyl-[acyl-carrier protein] reductase I: KM031_04255, fabI.
9) Hexanoyl-[acp] + Malonyl-[acyl-carrier protein] => 3-Oxooctanoyl-[acp]. Hexanoyl-[acp] + Malonyl-[acyl-carrier protein] <=> 3-Oxooctanoyl-[acp] + CO2 + Acyl-carrier protein (R04957, EC 2.3.1.179, 2.3.1.41). Catalysed by 3-oxoacyl-[acyl-carrier-protein] synthase I: fabB; 3-oxoacyl-[acyl-carrier-protein] synthase II: fabF.
10) 3-Oxooctanoyl-[acp] => (3R)-3-Hydroxyoctanoyl-[acyl-carrier protein]. (3R)-3-Hydroxyoctanoyl-[acyl-carrier protein] + NADP+ <=> 3-Oxooctanoyl-[acp] + NADPH + H+ (R04536, EC 1.1.1.100). Catalysed by 3-oxoacyl-[acyl-carrier protein] reductase: fabG, KM031_02910, KM031_17865, KM031_19250, KM031_20720.
11) (3R)-3-Hydroxyoctanoyl-[acyl-carrier protein] => trans-Oct-2-enoyl-[acp]. (3R)-3-Hydroxyoctanoyl-[acyl-carrier protein] <=> trans-Oct-2-enoyl-[acp] + H2O (R04537, EC 4.2.1.59). Catalysed by 3-hydroxyacyl-[acyl-carrier protein] dehydratase / trans-2-decenoyl-[acyl-carrier protein] isomerase: fabA; 3-hydroxyacyl-[acyl-carrier-protein] dehydratase: fabZ.
12) trans-Oct-2-enoyl-[acp] => Octanoyl-[acp]. Octanoyl-[acp] + NAD+ <=> trans-Oct-2-enoyl-[acp] + NADH + H+ (R04958, EC 1.3.1.9). Catalysed by enoyl-[acyl-carrier protein] reductase I: KM031_04255, fabI; enoyl-[acyl-carrier protein] reductase II: KM031_17790. Alternatively: Octanoyl-[acp] + NADP+ <=> trans-Oct-2-enoyl-[acp] + NADPH + H+ (R04959, EC 1.3.1.10). Catalysed by enoyl-[acyl-carrier protein] reductase I: KM031_04255, fabI.
13) Octanoyl-[acp] + Malonyl-[acyl-carrier protein] => 3-Oxodecanoyl-[acp]. Octanoyl-[acp] + Malonyl-[acyl-carrier protein] <=> 3-Oxodecanoyl-[acp] + CO2 + Acyl-carrier protein (R04960, EC 2.3.1.179, 2.3.1.41). Catalysed by 3-oxoacyl-[acyl-carrier-protein] synthase I: fabB; 3-oxoacyl-[acyl-carrier-protein] synthase II: fabF.
14) 3-Oxodecanoyl-[acp] => (3R)-3-Hydroxydecanoyl-[acyl-carrier protein]. (3R)-3-Hydroxydecanoyl-[acyl-carrier protein] + NADP+ <=> 3-Oxodecanoyl-[acp] + NADPH (R04534, EC 1.1.1.100). Catalysed by 3-oxoacyl-[acyl-carrier protein] reductase: fabG, KM031_02910, KM031_17865, KM031_19250, KM031_20720.
15) (3R)-3-Hydroxydecanoyl-[acyl-carrier protein] => trans-Dec-2-enoyl-[acp]. (3R)-3-Hydroxydecanoyl-[acyl-carrier protein] <=> trans-Dec-2-enoyl-[acp] + H2O (R04535, EC 4.2.1.59). Catalysed by 3-hydroxyacyl-[acyl-carrier protein] dehydratase / trans-2-decenoyl-[acyl-carrier protein] isomerase: fabA; 3-hydroxyacyl-[acyl-carrier-protein] dehydratase: fabZ.
16) trans-Dec-2-enoyl-[acp] => Decanoyl-[acp]. Decanoyl-[acp] + NAD+ <=> trans-Dec-2-enoyl-[acp] + NADH + H+ (R04961, EC 1.3.1.9). Catalysed by enoyl-[acyl-carrier protein] reductase I: KM031_04255, fabI; enoyl-[acyl-carrier protein] reductase II: KM031_17790. Alternatively: Decanoyl-[acp] + NADP+ <=> trans-Dec-2-enoyl-[acp] + NADPH + H+ (R04962, EC 1.3.1.10). Catalysed by enoyl-[acyl-carrier protein] reductase I: KM031_04255, fabI.
17) Decanoyl-[acp] + Malonyl-[acyl-carrier protein] => 3-Oxododecanoyl-[acp]. Decanoyl-[acp] + Malonyl-[acyl-carrier protein] <=> 3-Oxododecanoyl-[acp] + CO2 + Acyl-carrier protein (R04963, EC 2.3.1.179, 2.3.1.41). Catalysed by 3-oxoacyl-[acyl-carrier-protein] synthase I: fabB; 3-oxoacyl-[acyl-carrier-protein] synthase II: fabF.
18) 3-Oxododecanoyl-[acp] => (3R)-3-Hydroxydodecanoyl-[acyl-carrier protein]. (3R)-3-Hydroxydodecanoyl-[acyl-carrier protein] + NADP+ <=> 3-Oxododecanoyl-[acp] + NADPH + H+ (R04964, EC 1.1.1.100). Catalysed by 3-oxoacyl-[acyl-carrier protein] reductase: fabG, KM031_02910, KM031_17865, KM031_19250, KM031_20720.
19) (3R)-3-Hydroxydodecanoyl-[acyl-carrier protein] => trans-Dodec-2-enoyl-[acp]. (3R)-3-Hydroxydodecanoyl-[acyl-carrier protein] <=> trans-Dodec-2-enoyl-[acp] + H2O (R04965, EC 4.2.1.59). Catalysed by 3-hydroxyacyl-[acyl-carrier protein] dehydratase / trans-2-decenoyl-[acyl-carrier protein] isomerase: fabA; 3-hydroxyacyl-[acyl-carrier-protein] dehydratase: fabZ.
20) trans-Dodec-2-enoyl-[acp] => Dodecanoyl-[acyl-carrier protein]. Dodecanoyl-[acyl-carrier protein] + NAD+ <=> trans-Dodec-2-enoyl-[acp] + NADH + H+ (R04724, EC 1.3.1.9). Catalysed by enoyl-[acyl-carrier protein] reductase I: KM031_04255, fabI; enoyl-[acyl-carrier protein] reductase II: KM031_17790. Alternatively: Dodecanoyl-[acyl-carrier protein] + NADP+ <=> trans-Dodec-2-enoyl-[acp] + NADPH + H+ (R04725, EC 1.3.1.10). Catalysed by enoyl-[acyl-carrier protein] reductase I: KM031_04255, fabI.
21) Dodecanoyl-[acyl-carrier protein] + Malonyl-[acyl-carrier protein] => 3-Oxotetradecanoyl-[acp]. Dodecanoyl-[acyl-carrier protein] + Malonyl-[acyl-carrier protein] <=> 3-Oxotetradecanoyl-[acp] + CO2 + Acyl-carrier protein (R04726, EC 2.3.1.179, 2.3.1.41). Catalysed by 3-oxoacyl-[acyl-carrier-protein] synthase I: fabB; 3-oxoacyl-[acyl-carrier-protein] synthase II: fabF.
22) 3-Oxotetradecanoyl-[acp] => (3R)-3-Hydroxytetradecanoyl-[acyl-carrier protein]. (3R)-3-Hydroxytetradecanoyl-[acyl-carrier protein] + NADP+ <=> 3-Oxotetradecanoyl-[acp] + NADPH + H+ (R04566, EC 1.1.1.100). Catalysed by 3-oxoacyl-[acyl-carrier protein] reductase: fabG, KM031_02910, KM031_17865, KM031_19250, KM031_20720.
23) (3R)-3-Hydroxytetradecanoyl-[acyl-carrier protein] => trans-Tetradec-2-enoyl-[acp]. (3R)-3-Hydroxytetradecanoyl-[acyl-carrier protein] <=> trans-Tetradec-2-enoyl-[acp] + H2O (R04568, EC 4.2.1.59). Catalysed by 3-hydroxyacyl-[acyl-carrier protein] dehydratase / trans-2-decenoyl-[acyl-carrier protein] isomerase: fabA; 3-hydroxyacyl-[acyl-carrier-protein] dehydratase: fabZ.
24) trans-Tetradec-2-enoyl-[acp] => Tetradecanoyl-[acp]. Tetradecanoyl-[acp] + NAD+ <=> trans-Tetradec-2-enoyl-[acp] + NADH + H+ (R04966, EC 1.3.1.9). Catalysed by enoyl-[acyl-carrier protein] reductase I: KM031_04255, fabI; enoyl-[acyl-carrier protein] reductase II: KM031_17790. Alternatively: Tetradecanoyl-[acp] + NADP+ <=> trans-Tetradec-2-enoyl-[acp] + NADPH + H+ (R04967, EC 1.3.1.10). Catalysed by enoyl-[acyl-carrier protein] reductase I: KM031_04255, fabI.
25) Tetradecanoyl-[acp] + Malonyl-[acyl-carrier protein] => 3-Oxohexadecanoyl-[acp]. Tetradecanoyl-[acp] + Malonyl-[acyl-carrier protein] <=> 3-Oxohexadecanoyl-[acp] + CO2 + Acyl-carrier protein (R04968, EC 2.3.1.179, 2.3.1.41). Catalysed by 3-oxoacyl-[acyl-carrier-protein] synthase I: fabB; 3-oxoacyl-[acyl-carrier-protein] synthase II: fabF.
26) 3-Oxohexadecanoyl-[acp] => (3R)-3-Hydroxypalmitoyl-[acyl-carrier protein]. (3R)-3-Hydroxypalmitoyl-[acyl-carrier protein] + NADP+ <=> 3-Oxohexadecanoyl-[acp] + NADPH + H+ (R04543, EC 1.1.1.100). Catalysed by 3-oxoacyl-[acyl-carrier protein] reductase: fabG, KM031_02910, KM031_17865, KM031_19250, KM031_20720.
27) (3R)-3-Hydroxypalmitoyl-[acyl-carrier protein] => trans-Hexadec-2-enoyl-[acp]. (3R)-3-Hydroxypalmitoyl-[acyl-carrier protein] <=> trans-Hexadec-2-enoyl-[acp] + H2O (R04544, EC 4.2.1.59). Catalysed by 3-hydroxyacyl-[acyl-carrier protein] dehydratase / trans-2-decenoyl-[acyl-carrier protein] isomerase: fabA; 3-hydroxyacyl-[acyl-carrier-protein] dehydratase: fabZ.
28) trans-Hexadec-2-enoyl-[acp] => Hexadecanoyl-[acp]. Hexadecanoyl-[acp] + NAD+ <=> trans-Hexadec-2-enoyl-[acp] + NADH + H+ (R04969, EC 1.3.1.9). Catalysed by enoyl-[acyl-carrier protein] reductase I: KM031_04255, fabI; enoyl-[acyl-carrier protein] reductase II: KM031_17790. Alternatively: Hexadecanoyl-[acp] + NADP+ <=> trans-Hexadec-2-enoyl-[acp] + NADPH + H+ (R04970, EC 1.3.1.10). Catalysed by enoyl-[acyl-carrier protein] reductase I: KM031_04255, fabI.

## Fatty acid biosynthesis, initiation (module M00082, complete in this genome)
1) Acetyl-CoA => Malonyl-CoA. ATP + Acetyl-CoA + HCO3- <=> ADP + Orthophosphate + Malonyl-CoA (R00742, EC 6.4.1.2). Catalysed by acetyl-CoA carboxylase, biotin carboxylase subunit: accC (KM031_15525); acetyl-CoA carboxylase carboxyl transferase subunit alpha: KM031_11835; acetyl-CoA carboxylase carboxyl transferase subunit beta: accD (KM031_06975); acetyl-CoA carboxylase biotin carboxyl carrier protein: accB (KM031_15530); acetyl-CoA/propionyl-CoA/long-chain acyl-CoA carboxylase, biotin carboxylase, biotin carboxyl carrier protein: KM031_18600.
2) Malonyl-CoA => Malonyl-[acyl-carrier protein]. Malonyl-CoA + Acyl-carrier protein <=> CoA + Malonyl-[acyl-carrier protein] (R01626, EC 2.3.1.39). Catalysed by [acyl-carrier-protein] S-malonyltransferase: fabD (KM031_02240).
3) From the substrate of step 1: Acetyl-CoA => Acetyl-[acyl-carrier protein]. Reaction R01624. No gene is listed for this step.
4) Acetyl-[acyl-carrier protein] + Malonyl-[acyl-carrier protein] => Acetoacetyl-[acp]. Reaction R04355 (fabB, fabF), as in step 1 of module M00083.
  Alternative to steps 3-4: Acetyl-CoA + Malonyl-[acyl-carrier protein] => Acetoacetyl-[acp]. Acetyl-CoA + Malonyl-[acyl-carrier protein] <=> Acetoacetyl-[acp] + CoA + CO2 (R10707, EC 2.3.1.180). Catalysed by 3-oxoacyl-[acyl-carrier-protein] synthase III: KM031_01365, KM031_17515, KM031_18450, KM031_18470.

## beta-Oxidation (module M00087, partly present)
1) Palmitoyl-CoA => trans-Hexadec-2-enoyl-CoA. Palmitoyl-CoA + FAD <=> trans-Hexadec-2-enoyl-CoA + FADH2 (R01279, EC 1.3.8.7). Catalysed by acyl-CoA dehydrogenase: KM031_05390.
2) trans-Hexadec-2-enoyl-CoA <=> (S)-3-Hydroxyhexadecanoyl-CoA. (S)-3-Hydroxyhexadecanoyl-CoA <=> trans-Hexadec-2-enoyl-CoA + H2O (R04738, EC 4.2.1.17). Catalysed by 3-hydroxyacyl-CoA dehydrogenase / enoyl-CoA hydratase / 3-hydroxybutyryl-CoA epimerase: KM031_03845.
3) (S)-3-Hydroxyhexadecanoyl-CoA <=> 3-Oxopalmitoyl-CoA. (S)-3-Hydroxyhexadecanoyl-CoA + NAD+ <=> 3-Oxopalmitoyl-CoA + NADH + H+ (R04737, EC 1.1.1.35). Catalysed by 3-hydroxyacyl-CoA dehydrogenase / enoyl-CoA hydratase / 3-hydroxybutyryl-CoA epimerase: KM031_03845; 3-hydroxyacyl-CoA dehydrogenase: KM031_12595, KM031_15845.
4) 3-Oxopalmitoyl-CoA <=> Tetradecanoyl-CoA + Acetyl-CoA. Reaction R03991. No gene is listed for this step.
5) Tetradecanoyl-CoA => trans-Tetradec-2-enoyl-CoA. Tetradecanoyl-CoA + FAD <=> trans-Tetradec-2-enoyl-CoA + FADH2 (R03990, EC 1.3.8.7). Catalysed by acyl-CoA dehydrogenase: KM031_05390.
6) trans-Tetradec-2-enoyl-CoA <=> (S)-3-Hydroxytetradecanoyl-CoA. (S)-3-Hydroxytetradecanoyl-CoA <=> trans-Tetradec-2-enoyl-CoA + H2O (R04740, EC 4.2.1.17). Catalysed by 3-hydroxyacyl-CoA dehydrogenase / enoyl-CoA hydratase / 3-hydroxybutyryl-CoA epimerase: KM031_03845.
7) (S)-3-Hydroxytetradecanoyl-CoA <=> 3-Oxotetradecanoyl-CoA. (S)-3-Hydroxytetradecanoyl-CoA + NAD+ <=> 3-Oxotetradecanoyl-CoA + NADH (R04739, EC 1.1.1.35). Catalysed by 3-hydroxyacyl-CoA dehydrogenase / enoyl-CoA hydratase / 3-hydroxybutyryl-CoA epimerase: KM031_03845; 3-hydroxyacyl-CoA dehydrogenase: KM031_12595, KM031_15845.
8) 3-Oxotetradecanoyl-CoA <=> Lauroyl-CoA + Acetyl-CoA. Reaction R03858. No gene is listed for this step.
9) Lauroyl-CoA => 2-trans-Dodecenoyl-CoA. Lauroyl-CoA + FAD <=> 2-trans-Dodecenoyl-CoA + FADH2 (R03857, EC 1.3.8.7). Catalysed by acyl-CoA dehydrogenase: KM031_05390.
10) 2-trans-Dodecenoyl-CoA <=> (S)-3-Hydroxydodecanoyl-CoA. (S)-3-Hydroxydodecanoyl-CoA <=> 2-trans-Dodecenoyl-CoA + H2O (R04170, EC 4.2.1.17). Catalysed by 3-hydroxyacyl-CoA dehydrogenase / enoyl-CoA hydratase / 3-hydroxybutyryl-CoA epimerase: KM031_03845.
11) (S)-3-Hydroxydodecanoyl-CoA <=> 3-Oxododecanoyl-CoA. (S)-3-Hydroxydodecanoyl-CoA + NAD+ <=> 3-Oxododecanoyl-CoA + NADH + H+ (R04741, EC 1.1.1.35). Catalysed by 3-hydroxyacyl-CoA dehydrogenase / enoyl-CoA hydratase / 3-hydroxybutyryl-CoA epimerase: KM031_03845; 3-hydroxyacyl-CoA dehydrogenase: KM031_12595, KM031_15845.
12) 3-Oxododecanoyl-CoA <=> Decanoyl-CoA + Acetyl-CoA. Reaction R04742. No gene is listed for this step.
13) Decanoyl-CoA => trans-Dec-2-enoyl-CoA. Decanoyl-CoA + FAD <=> trans-Dec-2-enoyl-CoA + FADH2 (R04754, EC 1.3.8.7). Catalysed by acyl-CoA dehydrogenase: KM031_05390.
14) trans-Dec-2-enoyl-CoA <=> (S)-Hydroxydecanoyl-CoA. (S)-Hydroxydecanoyl-CoA <=> trans-Dec-2-enoyl-CoA + H2O (R04744, EC 4.2.1.17). Catalysed by 3-hydroxyacyl-CoA dehydrogenase / enoyl-CoA hydratase / 3-hydroxybutyryl-CoA epimerase: KM031_03845.
15) (S)-Hydroxydecanoyl-CoA <=> 3-Oxodecanoyl-CoA. (S)-Hydroxydecanoyl-CoA + NAD+ <=> 3-Oxodecanoyl-CoA + NADH + H+ (R04743, EC 1.1.1.35). Catalysed by 3-hydroxyacyl-CoA dehydrogenase: KM031_12595, KM031_15845.
16) 3-Oxodecanoyl-CoA <=> Octanoyl-CoA + Acetyl-CoA. Reaction R03778. No gene is listed for this step.
17) Octanoyl-CoA => trans-Oct-2-enoyl-CoA. Octanoyl-CoA + FAD <=> trans-Oct-2-enoyl-CoA + FADH2 (R03777, EC 1.3.8.7). Catalysed by acyl-CoA dehydrogenase: KM031_05390.
18) trans-Oct-2-enoyl-CoA <=> (S)-3-Hydroxyoctanoyl-CoA. (S)-3-Hydroxyoctanoyl-CoA <=> trans-Oct-2-enoyl-CoA + H2O (R04746, EC 4.2.1.17). Catalysed by 3-hydroxyacyl-CoA dehydrogenase / enoyl-CoA hydratase / 3-hydroxybutyryl-CoA epimerase: KM031_03845.
19) (S)-3-Hydroxyoctanoyl-CoA <=> 3-Oxooctanoyl-CoA. (S)-3-Hydroxyoctanoyl-CoA + NAD+ <=> 3-Oxooctanoyl-CoA + NADH + H+ (R04745, EC 1.1.1.35). Catalysed by 3-hydroxyacyl-CoA dehydrogenase / enoyl-CoA hydratase / 3-hydroxybutyryl-CoA epimerase: KM031_03845; 3-hydroxyacyl-CoA dehydrogenase: KM031_12595, KM031_15845.
20) 3-Oxooctanoyl-CoA <=> Hexanoyl-CoA + Acetyl-CoA. Reaction R04747. No gene is listed for this step.
21) Hexanoyl-CoA => trans-Hex-2-enoyl-CoA. Hexanoyl-CoA + FAD <=> trans-Hex-2-enoyl-CoA + FADH2 (R04751, EC 1.3.8.7). Catalysed by acyl-CoA dehydrogenase: KM031_05390.
22) trans-Hex-2-enoyl-CoA <=> (S)-Hydroxyhexanoyl-CoA. (S)-Hydroxyhexanoyl-CoA <=> trans-Hex-2-enoyl-CoA + H2O (R04749, EC 4.2.1.17). Catalysed by 3-hydroxyacyl-CoA dehydrogenase / enoyl-CoA hydratase / 3-hydroxybutyryl-CoA epimerase: KM031_03845.
23) (S)-Hydroxyhexanoyl-CoA <=> 3-Oxohexanoyl-CoA. (S)-Hydroxyhexanoyl-CoA + NAD+ <=> 3-Oxohexanoyl-CoA + NADH + H+ (R04748, EC 1.1.1.35). Catalysed by 3-hydroxyacyl-CoA dehydrogenase / enoyl-CoA hydratase / 3-hydroxybutyryl-CoA epimerase: KM031_03845; 3-hydroxyacyl-CoA dehydrogenase: KM031_12595, KM031_15845.
24) 3-Oxohexanoyl-CoA <=> Butanoyl-CoA + Acetyl-CoA. Acetyl-CoA + Butanoyl-CoA <=> CoA + 3-Oxohexanoyl-CoA (R01177, EC 2.3.1.9). Catalysed by acetyl-CoA C-acetyltransferase: KM031_00435, KM031_03835, KM031_07970, KM031_11910, KM031_14815.
25) Butanoyl-CoA <=> Crotonoyl-CoA. Butanoyl-CoA + FAD <=> FADH2 + Crotonoyl-CoA (R01175, EC 1.3.8.7). Catalysed by acyl-CoA dehydrogenase: KM031_05390.
26) Crotonoyl-CoA <=> (S)-3-Hydroxybutanoyl-CoA. (S)-3-Hydroxybutanoyl-CoA <=> Crotonoyl-CoA + H2O (R03026, EC 4.2.1.17). Catalysed by 3-hydroxyacyl-CoA dehydrogenase / enoyl-CoA hydratase / 3-hydroxybutyryl-CoA epimerase: KM031_03845.
27) (S)-3-Hydroxybutanoyl-CoA <=> Acetoacetyl-CoA. (S)-3-Hydroxybutanoyl-CoA + NAD+ <=> Acetoacetyl-CoA + NADH + H+ (R01975, EC 1.1.1.35). Catalysed by 3-hydroxyacyl-CoA dehydrogenase / enoyl-CoA hydratase / 3-hydroxybutyryl-CoA epimerase: KM031_03845; 3-hydroxyacyl-CoA dehydrogenase: KM031_12595, KM031_15845.
28) Acetoacetyl-CoA <=> Acetyl-CoA. 2 Acetyl-CoA <=> CoA + Acetoacetyl-CoA (R00238, EC 2.3.1.9). Catalysed by acetyl-CoA C-acetyltransferase: KM031_00435, KM031_03835, KM031_07970, KM031_11910, KM031_14815.

## Further reactions
  Hexadecanoic acid => Palmitoyl-CoA. ATP + Hexadecanoic acid + CoA <=> AMP + Palmitoyl-CoA + Diphosphate (R01280, EC 6.2.1.3). Catalysed by long-chain-fatty-acid---CoA ligase: KM031_11415.
  Hexadecanoyl-[acp] => 3-Oxostearoyl-[acp]. Hexadecanoyl-[acp] + Malonyl-[acyl-carrier protein] <=> 3-Oxostearoyl-[acp] + Acyl-carrier protein + CO2 (R07762, EC 2.3.1.179, 2.3.1.41). Catalysed by 3-oxoacyl-[acyl-carrier-protein] synthase I: fabB; 3-oxoacyl-[acyl-carrier-protein] synthase II: fabF.
  3-Oxostearoyl-[acp] => (3R)-3-Hydroxyoctadecanoyl-[acyl-carrier protein]. 3-Oxostearoyl-[acp] + NADPH + H+ <=> (3R)-3-Hydroxyoctadecanoyl-[acyl-carrier protein] + NADP+ (R07763, EC 1.1.1.100). Catalysed by 3-oxoacyl-[acyl-carrier protein] reductase: fabG, KM031_02910, KM031_17865, KM031_19250, KM031_20720.
  (3R)-3-Hydroxyoctadecanoyl-[acyl-carrier protein] => (2E)-Octadecenoyl-[acp]. (3R)-3-Hydroxyoctadecanoyl-[acyl-carrier protein] <=> (2E)-Octadecenoyl-[acp] + H2O (R07764, EC 2.3.1.-, 4.2.1.-). Catalysed by 3-hydroxyacyl-[acyl-carrier-protein] dehydratase: fabZ.
  (2E)-Octadecenoyl-[acp] => Octadecanoyl-[acyl-carrier protein]. (2E)-Octadecenoyl-[acp] + NADH + H+ <=> Octadecanoyl-[acyl-carrier protein] + NAD+ (R07765, EC 1.3.1.9). Catalysed by enoyl-[acyl-carrier protein] reductase I: KM031_04255, fabI; enoyl-[acyl-carrier protein] reductase II: KM031_17790.

## Modules complete in this genome
  beta-Oxidation, acyl-CoA synthesis (M00086)
  Fatty acid biosynthesis, initiation (M00082)
  Fatty acid biosynthesis, elongation (M00083)
